Cardiolipin Biosynthesis CL(a-13:0/a-13:0/i-12:0/i-16:0) (SMP0043761, PW044665)

Organism: Homo sapiens
Category: Disease

Summary
Cardiolipin (CL) is an important component of the inner mitochondrial membrane where it constitutes about 20% of the total lipid composition. It is essential for the optimal function of numerous enzymes that are involved in mitochondrial energy metabolism. (Wikipedia) Cardiolipin biosynthesis occurs mainly in the mitochondria, but there also exists an alternative synthesis route for CDP-diacylglycerol that takes place in the endoplasmic reticulum. This second route may supplement this pathway. All membrane-localized enzymes are coloured dark green in the image. First, dihydroxyacetone phosphate (or glycerone phosphate) from glycolysis is used by the cytosolic enzyme glycerol-3-phosphate dehydrogenase [NAD(+)] to synthesize sn-glycerol 3-phosphate. Second, the mitochondrial outer membrane enzyme glycerol-3-phosphate acyltransferase esterifies an acyl-group to the sn-1 position of sn-glycerol 3-phosphate to form 1-acyl-sn-glycerol 3-phosphate (lysophosphatidic acid or LPA). Third, the enzyme 1-acyl-sn-glycerol-3-phosphate acyltransferase converts LPA into phosphatidic acid (PA or 1,2-diacyl-sn-glycerol 3-phosphate) by esterifying an acyl-group to the sn-2 position of the glycerol backbone. PA is then transferred to the inner mitochondrial membrane to continue cardiolipin synthesis. Fourth, magnesium-dependent phosphatidate cytidylyltransferase catalyzes the conversion of PA into CDP-diacylglycerol. Fifth, CDP-diacylglycerol--glycerol-3-phosphate 3-phosphatidyltransferase synthesizes phosphatidylglycerophosphate (PGP). Sixth, phosphatidylglycerophosphatase and protein-tyrosine phosphatase dephosphorylates PGP to form phosphatidylglycerol (PG). Last, cardiolipin synthase catalyzes the synthesis of cardiolipin by transferring a phosphatidyl group from a second CDP-diacylglycerol to PG. It requires a divalent metal cation cofactor. Newly synthesized cardiolipins undergo remodeling, a process carried out by the enzyme tafazzin. A mutated tafazzin gene disrupts this post-synthetic remodeling and causes Barth syndrome (BTHS), an X-linked human disease (PMID: 16973164). BTHS patients seem to lack acyl specificity and consequently, many potential cardiolipin species can exist (PMID: 16226238).

Reactions and transport
1. NADH + Dihydroxyacetone phosphate + Hydrogen Ion => NAD + Glycerol 3-phosphate; catalysed by Glycerol-3-phosphate dehydrogenase [NAD(+)], cytoplasmic (GPD1)
2. Anteisotridecanoyl-CoA + Glycerol 3-phosphate => Coenzyme A + LPA(a-13:0/0:0); catalysed by Glycerol-3-phosphate acyltransferase 1, mitochondrial (GPAM)
3. Anteisotridecanoyl-CoA + LPA(a-13:0/0:0) => Coenzyme A + PA(a-13:0/a-13:0); catalysed by 1-acyl-sn-glycerol-3-phosphate acyltransferase epsilon (AGPAT5)
4. Cytidine triphosphate + PA(a-13:0/a-13:0) => CDP-DG(a-13:0/a-13:0) + Pyrophosphate; catalysed by Phosphatidate cytidylyltransferase 2 (CDS2); EC 2.7.7.41
5. CDP-DG(a-13:0/a-13:0) + Glycerol 3-phosphate => Cytidine monophosphate + PGP(a-13:0/a-13:0); catalysed by CDP-diacylglycerol--glycerol-3-phosphate 3-phosphatidyltransferase, mitochondrial (PGS1); EC 2.7.8.5
6. Water + PGP(a-13:0/a-13:0) => Phosphate + PG(a-13:0/a-13:0); catalysed by Phosphatidylglycerophosphatase and protein-tyrosine phosphatase 1 (PTPMT1)
7. CDP-DG(i-12:0/i-16:0) + PG(a-13:0/a-13:0) => Cytidine monophosphate + CL(a-13:0/a-13:0/i-12:0/i-16:0); catalysed by Cardiolipin synthase (CRLS1)

Linked pathways
Glycolysis via Dihydroxyacetone phosphate

Proteins
Phosphatidate cytidylyltransferase 2 (CDS2, O95674); Cardiolipin synthase (CRLS1, Q9UJA2); CDP-diacylglycerol--glycerol-3-phosphate 3-phosphatidyltransferase, mitochondrial (PGS1, Q32NB8); Glycerol-3-phosphate acyltransferase 1, mitochondrial (GPAM, Q9HCL2); Glycerol-3-phosphate dehydrogenase [NAD(+)], cytoplasmic (GPD1, P21695); Phosphatidylglycerophosphatase and protein-tyrosine phosphatase 1 (PTPMT1, Q8WUK0); 1-acyl-sn-glycerol-3-phosphate acyltransferase epsilon (AGPAT5, Q9NUQ2)

Metabolites
Anteisotridecanoyl-CoA; CDP-DG(a-13:0/a-13:0); CDP-DG(i-12:0/i-16:0); CL(a-13:0/a-13:0/i-12:0/i-16:0); Coenzyme A; Cytidine monophosphate; Cytidine triphosphate; Dihydroxyacetone phosphate; Glycerol 3-phosphate; Hydrogen Ion; LPA(a-13:0/0:0); NAD; NADH; PA(a-13:0/a-13:0); PG(a-13:0/a-13:0); PGP(a-13:0/a-13:0); Phosphate; Pyrophosphate; Water

References
PMID 16678169, PMID 21173190, PMID 22409430, PMID 18238778, PMID 16460752, PMID 24549054, PMID 7772607, PMID 14702039, PMID 17974005